DF (cumbof/muODE): 3-hydroxypropanoate cycle
Organism: an organism or community that the file does not name
5 reactions and 5 genes.

1. Propanoyl-CoA:carbon-dioxide ligase (ADP-forming), EC 6.4.1.3
   ATP + H2CO3 + Propionyl-CoA => Phosphate + H+ + ADP + D-methylmalonyl-CoA  (cytosol)
   Genes: CP102279_1_1374
   KEGG R01859; MetaNetX MNXR103100

2. Acetyl-CoA carbon-dioxide ligase, EC 2.1.3.15
   Acetyl-CoA + carboxybiotin => Malonyl-CoA + BIOT  (cytosol)
   Genes: CP102279_1_2610

3. butanoyl-CoA:carbon-dioxide ligase (ADP-forming), EC 6.4.1.3
   4 H+ + ATP + H2CO3 + Butyryl-CoA => Phosphate + ADP + Ethylmalonyl-CoA  (cytosol)
   Genes: CP102279_1_1374
   KEGG R08924; MetaNetX MNXR112415

4. biotin-carboxyl-carrier-protein:carbon-dioxide ligase (ADP-forming), EC 6.3.4.14
   ATP + H2CO3 + Holo-[carboxylase] => Phosphate + H+ + ADP + Carboxybiotin-carboxyl-carrier protein  (cytosol)
   Genes: CP102279_1_2611 or CP102279_1_2625 or CP102279_1_637
   KEGG R04385; MetaNetX MNXR96330

5. Acetyl-CoA:carbon-dioxide ligase (ADP-forming), EC 2.1.3.15
   Acetyl-CoA + Carboxybiotin-carboxyl-carrier protein => Malonyl-CoA + Holo-[carboxylase]  (cytosol)
   Genes: CP102279_1_2610
   KEGG R04386; MetaNetX MNXR95220

Genes: CP102279_1_1374, CP102279_1_2610, CP102279_1_2611, CP102279_1_2625, CP102279_1_637